One subsystem of AGORA2 Aeromonas dhakensis SSU, a genome-scale metabolic model of Aeromonas dhakensis SSU, version 2.01: 13 reactions and 8 genes.

- adenosyl-cobyric acid + D-1-Aminopropan-2-ol O-phosphate + ATP → Adenosyl cobinamide phosphate + ADP + proton + hydrogenphosphate in the cytosol. adenosylcobinamide-phosphate synthase (EC 6.3.1.10), encoded by 1073377.4.829_33.peg. MetaNetX MNXR469.
- Adenosyl cobinamide phosphate + GTP + proton → Adenosine-GDP-cobinamide + Diphosphate in the cytosol. Adenosyl cobinamide phosphate guanyltransferase (EC 2.7.1.156), no gene assigned. MetaNetX MNXR356.
- Adenosine-GDP-cobinamide + N1-(alpha-D-ribosyl)-5,6-dimethylbenzimidazole → Adenosylcobalamin + GMP + proton in the cytosol. Adenosylcobalamin 5-phosphate synthase (EC 3.1.3.73), no gene assigned. MetaNetX MNXR81563.
- ATP + Cobinamide + proton ⇌ Adenosyl cobinamide + triphosphate(5-) in the cytosol. Cobinamide adenyltransferase (EC 2.5.1.17), no gene assigned. MetaNetX MNXR81868.
- Adenosyl cobinamide + ATP → Adenosyl cobinamide phosphate + ADP + proton in the cytosol. Adenosyl cobinamide kinase (EC 2.7.1.156), no gene assigned. MetaNetX MNXR81559.
- 2 S-Adenosyl-L-methionine + Coproporphyrinogen III → 2 Carbon dioxide + 2 5-Deoxyadenosine + 2 L-methionine + Protoporphyrinogen IX in the cytosol. Oxygen Independent coproporphyrinogen-III oxidase (EC 1.3.99.22), encoded by HMPREF1171_RS18960. MetaNetX MNXR1273.
- 3 Fumarate + Protoporphyrinogen IX → Protoporphyrin + 3 Succinate in the cytosol. protoporphyrinogen oxidase (anaerobic) (EC 1.3.3.4), encoded by HMPREF1171_RS18365. MetaNetX MNXR69778.
- ATP + Cob(I)yrinate a,c diamide + proton → Adenosyl cobyrinate diamide + triphosphate(5-) in the cytosol. cob(I)yrinic acid a,c-diamide adenosyltransferase (EC 2.5.1.17), encoded by 1073377.4.939_30.peg. MetaNetX MNXR82082.
- N1-(5-Phospho-alpha-D-ribosyl)-5,6-dimethylbenzimidazole + Water → hydrogenphosphate + N1-(alpha-D-ribosyl)-5,6-dimethylbenzimidazole in the cytosol. alpha-ribazole 5-phosphate phosphatase (EC 3.1.3.-), no gene assigned. MetaNetX MNXR4671.
- S-Adenosyl-L-methionine + Uroporphyrinogen III ⇌ S-Adenosyl-L-homocysteine + proton + Precorrin 1 in the cytosol. S adenosyl L methionine uroporphyrinogen III C methyltransferase, encoded by HMPREF1171_RS16790 or HMPREF1171_RS13880. MetaNetX MNXR5475.
- S-Adenosyl-L-methionine + Precorrin 1 ⇌ S-Adenosyl-L-homocysteine + dihydrosirohydrochlorin in the cytosol. S adenosyl L methionine precorrin 1 C methyltransferase, encoded by HMPREF1171_RS16790 or HMPREF1171_RS13880. MetaNetX MNXR6043.
- dihydrosirohydrochlorin + Nicotinamide adenine dinucleotide → proton + Nicotinamide adenine dinucleotide - reduced + sirohydrochlorin in the cytosol. sirohydrochlorin dehydrogenase (NAD) (EC 1.3.1.76, 2.1.1.107), encoded by 1073377.4.2830_1_2.peg or 1073377.4.2830_1_2.peg or 1073377.4.3404_1_2.peg or 1073377.4.3404_1_2.peg. MetaNetX MNXR69898.
- Fe2+ + sirohydrochlorin → 3 proton + Siroheme in the cytosol. sirohydrochlorin ferrochelatase (EC 2.1.1.107, 1.3.1.76, 4.99.1.4), encoded by HMPREF1171_RS13880 or HMPREF1171_RS16790. MetaNetX MNXR69900.

Genes: 1073377.4.829_33.peg, HMPREF1171_RS18960, 1073377.4.939_30.peg, HMPREF1171_RS16790, HMPREF1171_RS13880, HMPREF1171_RS18365, 1073377.4.2830_1_2.peg, 1073377.4.3404_1_2.peg

Subsystem: Vitamin B12 metabolism